RBA model of The Consensus Genome-Scale Metabolic Model of Yeast (SchubertP/DeleteriousGenes): Biotin metabolism
Organism: Saccharomyces cerevisiae S288C
5 reactions and 4 genes.

1. 8-amino-7-oxononanoate synthase (r_0094)
   H+ + L-alanine + pimeloyl-CoA -> 8-amino-7-oxononanoate + CO2 + CoA  (cytoplasm)
   Evidence: PMID 16269718

2. adenosylmethionine-8-amino-7-oxononanoate transaminase (AMAOTr), EC 2.6.1.62
   8-amino-7-oxononanoate + S-adenosyl-L-methionine + rev efficiency AMAOTr_enzyme <-> 7,8-diaminononanoate + S-adenosyl-4-methylthio-2-oxobutanoate + fwd efficiency AMAOTr_enzyme  (cytoplasm)
   Genes: BIO3 [YNR058W]

3. dethiobiotin synthase (DBTS), EC 6.3.3.3
   7,8-diaminononanoate + ATP + CO2 + rev efficiency DBTS_enzyme <-> ADP + dethiobiotin + 3 H+ + phosphate + fwd efficiency DBTS_enzyme  (cytoplasm)
   Genes: BIO4 [YNR057C]

4. biotin synthase (r_0229), EC 2.8.1.6
   dethiobiotin + polysulphur + rev efficiency r_0229_enzyme <-> biotin + fwd efficiency r_0229_enzyme  (cytoplasm)
   Genes: BIO2 [YGR286C]

5. biotin-[acetyl-CoA-carboxylase] ligase (BACCL), EC 6.3.4.-, 6.3.4.10, 6.3.4.11, 6.3.4.15, 6.3.4.9
   ATP + biotin + H+ -> biotinyl-5'-AMP + diphosphate + fwd efficiency BACCL_enzyme  (cytoplasm)
   Genes: BPL1 [YDL141W]
   Evidence: PMID 9688262